GCA_000026225.1 (dienerlab/2026_strain_course): lactose and galactose degradation I
Organism: an organism or community that the file does not name
5 reactions and 8 genes.

- H2O + Lactose-6-phosphate → beta-D-Glucose + 6-Phospho-D-galactose in the cytosol. Lactose 6-phosphate 6-phosphogalactohydrolase (EC 3.2.1.85), encoded by CU928158_2_2697 or CU928158_2_333 or CU928158_2_3743 or CU928158_2_3802. KEGG R03256, R06110; MetaNetX MNXR108051.
- 6-Phospho-D-galactose ⇌ D-Tagatose 6-phosphate in the cytosol. D-Galactose 6-phosphate ketol-isomerase (EC 5.3.1.26), no gene assigned. KEGG R03240; MetaNetX MNXR108042.
- ATP + D-Tagatose 6-phosphate → H+ + ADP + D-Tagatose 1,6-biphosphate in the cytosol. ATP:D-tagatose-6-phosphate 1-phosphotransferase (EC 2.7.1.11), encoded by CU928158_2_1255 or CU928158_2_3643. KEGG R03236; MetaNetX MNXR102509.
- D-Tagatose 1,6-biphosphate ⇌ Glycerone-phosphate + Glyceraldehyde3-phosphate in the cytosol. D-tagatose 1,6-bisphosphate D-glyceraldehyde-3-phosphate-lyase (glycerone-phosphate-forming) (EC 4.1.2.40), encoded by CU928158_2_4122 and CU928158_2_4129. KEGG R01069; MetaNetX MNXR104798.
- H2O + Lactose-6-phosphate → D-Glucose + 6-Phospho-D-galactose in the cytosol. 6-phospho-beta-galactosidase (EC 3.2.1.85), encoded by CU928158_2_2697 or CU928158_2_333 or CU928158_2_3743 or CU928158_2_3802. MetaNetX MNXR116015.

Genes: CU928158_2_4122, CU928158_2_4129, CU928158_2_1255, CU928158_2_3643, CU928158_2_2697, CU928158_2_333, CU928158_2_3743, CU928158_2_3802